One subsystem of KBase model GCF_000196495.1, a genome-scale metabolic model of Aliivibrio salmonicida LFI1238: 8 reactions and 8 genes.
The model file names no subsystems; reactions are grouped by the subsystem or pathway that their identifiers have in BiGG, VMH, KEGG or MetaCyc, so a group may be only a fragment of its pathway.

- CoA + 2-Oxobutyrate <-> Formate + Propionyl-CoA in the cytosol. propanoyl-CoA:formate C-propanoyltransferase (EC 2.3.1.-, 2.3.1.54), encoded by VSAL_RS13330 and VSAL_RS10280.
- Phosphate + Propionyl-CoA <-> CoA + Propionyl phosphate in the cytosol. propanoyl-CoA:phosphate propanoyltransferase (EC 2.3.1.-, 2.3.1.222, 2.3.1.8), encoded by VSAL_RS11095.
- ATP + Propionate <-> ADP + Propionyl phosphate in the cytosol. ATP:propanoate phosphotransferase (EC 2.7.2.1, 2.7.2.15), encoded by VSAL_RS20830 and VSAL_RS11090.
- ATP + CoA + Propionate <-> ADP + Phosphate + Propionyl-CoA in the cytosol. Propanoate:CoA ligase (ADP-forming) (EC 6.2.1.13), encoded by VSAL_RS14875.
- Glycerone-phosphate -> Phosphate + 2-Oxopropanal in the cytosol. glycerone-phosphate phosphate-lyase (methylglyoxal-forming) (EC 4.2.3.3), encoded by VSAL_RS11190.
- PPi + Propionyladenylate -> ATP + Propionate in the cytosol. ATP:propanoate adenylyltransferase (EC 6.2.1.1, 6.2.1.17), encoded by VSAL_RS14875.
- CoA + Propionyladenylate -> AMP + H+ + Propionyl-CoA in the cytosol. Propionyladenylate:CoA propionyltransferase (EC 6.2.1.1, 6.2.1.17), encoded by VSAL_RS14875.
- Methylisocitrate <-> H2O + cis-2-Methylaconitate in the cytosol. (2S,3R)-3-Hydroxybutane-1,2,3-tricarboxylate hydro-lyase (EC 4.2.1.99), encoded by VSAL_RS13565.

Genes: VSAL_RS13330, VSAL_RS10280, VSAL_RS11190, VSAL_RS11095, VSAL_RS14875, VSAL_RS20830, VSAL_RS11090, VSAL_RS13565

Subsystem: Propanoate metabolism